Exchange/demand reaction in Acinetobacter junii SH205
Subsystem of AGORA2 Acinetobacter junii SH205, a genome-scale metabolic model of Acinetobacter junii SH205, version 2.01. It holds 133 reactions and 108 genes.

reaction | equation | compartment | EC | gene rule | PMID
Demand for ATP, Cytosolic | ATP + H2O -> ADP + H+ + phosphate | cytosol | - | - | -
DNA replication | -> DNA replication | cytosol | - | (575587.3.peg.1007 and 575587.3.peg.1451 and 575587.3.peg.1471 and 575587.3.peg.1582 and 575587.3.peg.1612 and 575587.3.peg.1613 and 575587.3.peg.1637 and 575587.3.peg.1639 and 575587.3.peg.1892 and 575587.3.peg.1950 and 575587.3.peg.2239 and 575587.3.peg.2278 and 575587.3.peg.2423 and 575587.3.peg.2497 and 575587.3.peg.2573 and 575587.3.peg.3063 and 575587.3.peg.3064 and 575587.3.peg.3066 and 575587.3.peg.555 and 575587.3.peg.732) or (575587.3.peg.1471 and 575587.3.peg.1582 and 575587.3.peg.1612 and 575587.3.peg.1613 and 575587.3.peg.1637 and 575587.3.peg.1639 and 575587.3.peg.1892 and 575587.3.peg.1950 and 575587.3.peg.2239 and 575587.3.peg.2278 and 575587.3.peg.2423 and 575587.3.peg.2497 and 575587.3.peg.2573 and 575587.3.peg.3063 and 575587.3.peg.3064 and 575587.3.peg.3066 and 575587.3.peg.555 and 575587.3.peg.732) | -
Protein biosynthesis | -> Protein biosynthesis | cytosol | - | (575587.3.peg.102 and 575587.3.peg.103 and 575587.3.peg.107 and 575587.3.peg.1213 and 575587.3.peg.1314 and 575587.3.peg.1358 and 575587.3.peg.1368 and 575587.3.peg.143 and 575587.3.peg.1565 and 575587.3.peg.1566 and 575587.3.peg.1607 and 575587.3.peg.1659 and 575587.3.peg.1686 and 575587.3.peg.1791 and 575587.3.peg.1792 and 575587.3.peg.1793 and 575587.3.peg.1977 and 575587.3.peg.2023 and 575587.3.peg.2025 and 575587.3.peg.2026 and 575587.3.peg.2027 and 575587.3.peg.2028 and 575587.3.peg.2030 and 575587.3.peg.2031 and 575587.3.peg.2032 and 575587.3.peg.2033 and 575587.3.peg.2034 and 575587.3.peg.2035 and 575587.3.peg.2036 and 575587.3.peg.2037 and 575587.3.peg.2038 and 575587.3.peg.2039 and 575587.3.peg.2040 and 575587.3.peg.2041 and 575587.3.peg.2042 and 575587.3.peg.2043 and 575587.3.peg.2044 and 575587.3.peg.2045 and 575587.3.peg.2046 and 575587.3.peg.2047 and 575587.3.peg.2048 and 575587.3.peg.2049 and 575587.3.peg.2050 and 575587.3.peg.2091 and 575587.3.peg.2093 and 575587.3.peg.210 and 575587.3.peg.211 and 575587.3.peg.2126 and 575587.3.peg.2129 and 575587.3.peg.2175 and 575587.3.peg.224 and 575587.3.peg.2343 and 575587.3.peg.2344 and 575587.3.peg.2345 and 575587.3.peg.2415 and 575587.3.peg.249 and 575587.3.peg.2506 and 575587.3.peg.2507 and 575587.3.peg.2575 and 575587.3.peg.2670 and 575587.3.peg.2677 and 575587.3.peg.2678 and 575587.3.peg.2681 and 575587.3.peg.2682 and 575587.3.peg.2689 and 575587.3.peg.2830 and 575587.3.peg.2982 and 575587.3.peg.3062 and 575587.3.peg.3079 and 575587.3.peg.388 and 575587.3.peg.425 and 575587.3.peg.438 and 575587.3.peg.439 and 575587.3.peg.440 and 575587.3.peg.520 and 575587.3.peg.90) or (575587.3.peg.102 and 575587.3.peg.103 and 575587.3.peg.107 and 575587.3.peg.1314 and 575587.3.peg.1358 and 575587.3.peg.1368 and 575587.3.peg.143 and 575587.3.peg.1565 and 575587.3.peg.1566 and 575587.3.peg.1607 and 575587.3.peg.1659 and 575587.3.peg.1686 and 575587.3.peg.1791 and 575587.3.peg.1792 and 575587.3.peg.1793 and 575587.3.peg.1977 and 575587.3.peg.2023 and 575587.3.peg.2025 and 575587.3.peg.2026 and 575587.3.peg.2027 and 575587.3.peg.2028 and 575587.3.peg.2030 and 575587.3.peg.2031 and 575587.3.peg.2032 and 575587.3.peg.2033 and 575587.3.peg.2034 and 575587.3.peg.2035 and 575587.3.peg.2036 and 575587.3.peg.2037 and 575587.3.peg.2038 and 575587.3.peg.2039 and 575587.3.peg.2040 and 575587.3.peg.2041 and 575587.3.peg.2042 and 575587.3.peg.2043 and 575587.3.peg.2044 and 575587.3.peg.2045 and 575587.3.peg.2046 and 575587.3.peg.2047 and 575587.3.peg.2048 and 575587.3.peg.2049 and 575587.3.peg.2050 and 575587.3.peg.2091 and 575587.3.peg.2093 and 575587.3.peg.210 and 575587.3.peg.211 and 575587.3.peg.2126 and 575587.3.peg.2129 and 575587.3.peg.2175 and 575587.3.peg.224 and 575587.3.peg.2343 and 575587.3.peg.2344 and 575587.3.peg.2345 and 575587.3.peg.2415 and 575587.3.peg.2453 and 575587.3.peg.249 and 575587.3.peg.2506 and 575587.3.peg.2507 and 575587.3.peg.2575 and 575587.3.peg.2670 and 575587.3.peg.2677 and 575587.3.peg.2678 and 575587.3.peg.2681 and 575587.3.peg.2682 and 575587.3.peg.2689 and 575587.3.peg.2830 and 575587.3.peg.2982 and 575587.3.peg.3062 and 575587.3.peg.3079 and 575587.3.peg.388 and 575587.3.peg.425 and 575587.3.peg.438 and 575587.3.peg.439 and 575587.3.peg.440 and 575587.3.peg.520 and 575587.3.peg.90) | -
RNA transcription | -> RNA transcription | cytosol | - | 575587.3.peg.109 and 575587.3.peg.118 and 575587.3.peg.1396 and 575587.3.peg.2024 and 575587.3.peg.2127 and 575587.3.peg.2346 and 575587.3.peg.2347 and 575587.3.peg.2390 and 575587.3.peg.2549 and 575587.3.peg.3061 and 575587.3.peg.390 | -
Boundary reactions, cytosol, leaves the system: 4-Hydroxy-benzyl alcohol; S-Adenosyl-4-methylthio-2-oxobutanoate; Sodium; Biotin; cardiolipin (tetratetradecanoyl, n-C14:0); cardiolipin (tetrahexadecanoyl, n-C16:0); cardiolipin (tetraoctadecanoyl, n-C18:0); cardiolipin (13-methyl-tetradecanoyl, iso-C15); cardiolipin (14-methyl-pentadecanoyl, iso-C16); cardiolipin (15-methyl-hexadecanoyl, iso-C17); 5-Deoxyadenosine; KDO(2)-lipid IV(A) with laurate; [ThiS protein].
Boundary reactions, extracellular space, both ways: 2-Hydroxyphenylacetate; 4-hydroxyphenylacetate; 5-Fluorouracil; 7-Aminoclonazepam; L-cysteate(1-); Acetate; Acetaldehyde; 2-Oxoglutarate; D-alanine; L-alanine; L-alanyl-L-aspartate; L-alanyl-L-glutamine; L-alanyl-L-glutamate; L-alanylglycine; L-alanyl-L-histidine; L-alanyl-L-leucine; L-alanyl-L-threonine; 7-Amino Nitrozepam; L-arginine; L-asparagine; L-aspartate; butanesulfonate; calcium(2+); Cadmium; L-cysteinylglycine; Chloramphenicol; Choline; Chloride; Carbon dioxide; Co2+; cytosine; Cu2+; Clonazepam; Ethanolamine; ethanesulfonate; Ethanol; 5-Fluorocytosine; Fe2+; Fe3+; D-Fructose; Fumarate; D-glucose; D-gluconate; L-glutamate; Glycine; Glycyl-L-asparagine; Glycyl-L-aspartate; Glycerol; Gly-Cys; Glycyl-L-glutamine; Glycyl-L-glutamate; Glycylleucine; Glycyl-L-methionine; Glycylphenylalanine; Glycylproline; Glycyl-L-tyrosine; proton; Water; Hexadecanoate (n-C16:0); hexanesulfonate; Hg2+; L-histidine; Hypoxanthine; L-isoleucine; Isethionic acid; potassium; D-lactate; L-lactate; L-leucine; L-lysine; L-malate; methanol; D-Methionine; L-methionine; L-methionyl-L-alanine; L-Methionine Sulfoxide; magnesium; Mn2+; 3-(n-Morpholino)Propanesulfonic Acid; Menaquinone 8; methanesulfonate; Sodium; Nicotinate; Nitrosochloramphenicol; Ammonium; Nitrite; Nitrate; Nitrazepam, Benzalin, Neozepam; O2; octadecanoate (n-C18:0); oxalate(2-); Lead; L-phenylalanine; hydrogenphosphate; Pimelate; (R)-Pantothenate; Propionate; Diphosphate; L-proline; D-serine; L-serine; sulfate; Succinate; sulfoacetate; Taurine; L-tryptophan; thiosulfate(2-); tetradecanoate (n-C14:0); L-tyrosine; uracil; L-valine; Xanthine; Zinc.
Boundary reactions, cytosol, both ways: Produced biomass; Sulfur; Thiocarboxy-[ThiS protein].

Genes: 575587.3.peg.1007, 575587.3.peg.1451, 575587.3.peg.1471, 575587.3.peg.1582, 575587.3.peg.1612, 575587.3.peg.1613, 575587.3.peg.1637, 575587.3.peg.1639, 575587.3.peg.1892, 575587.3.peg.1950, 575587.3.peg.2239, 575587.3.peg.2278, 575587.3.peg.2423, 575587.3.peg.2497, 575587.3.peg.2573, 575587.3.peg.3063, 575587.3.peg.3064, 575587.3.peg.3066, 575587.3.peg.555, 575587.3.peg.732, 575587.3.peg.102, 575587.3.peg.103, 575587.3.peg.107, 575587.3.peg.1213, 575587.3.peg.1314, 575587.3.peg.1358, 575587.3.peg.1368, 575587.3.peg.143, 575587.3.peg.1565, 575587.3.peg.1566, 575587.3.peg.1607, 575587.3.peg.1659, 575587.3.peg.1686, 575587.3.peg.1791, 575587.3.peg.1792, 575587.3.peg.1793, 575587.3.peg.1977, 575587.3.peg.2023, 575587.3.peg.2025, 575587.3.peg.2026, 575587.3.peg.2027, 575587.3.peg.2028, 575587.3.peg.2030, 575587.3.peg.2031, 575587.3.peg.2032, 575587.3.peg.2033, 575587.3.peg.2034, 575587.3.peg.2035, 575587.3.peg.2036, 575587.3.peg.2037, 575587.3.peg.2038, 575587.3.peg.2039, 575587.3.peg.2040, 575587.3.peg.2041, 575587.3.peg.2042, 575587.3.peg.2043, 575587.3.peg.2044, 575587.3.peg.2045, 575587.3.peg.2046, 575587.3.peg.2047, 575587.3.peg.2048, 575587.3.peg.2049, 575587.3.peg.2050, 575587.3.peg.2091, 575587.3.peg.2093, 575587.3.peg.210, 575587.3.peg.211, 575587.3.peg.2126, 575587.3.peg.2129, 575587.3.peg.2175, 575587.3.peg.224, 575587.3.peg.2343, 575587.3.peg.2344, 575587.3.peg.2345, 575587.3.peg.2415, 575587.3.peg.249, 575587.3.peg.2506, 575587.3.peg.2507, 575587.3.peg.2575, 575587.3.peg.2670, 575587.3.peg.2677, 575587.3.peg.2678, 575587.3.peg.2681, 575587.3.peg.2682, 575587.3.peg.2689, 575587.3.peg.2830, 575587.3.peg.2982, 575587.3.peg.3062, 575587.3.peg.3079, 575587.3.peg.388, 575587.3.peg.425, 575587.3.peg.438, 575587.3.peg.439, 575587.3.peg.440, 575587.3.peg.520, 575587.3.peg.90, 575587.3.peg.2453, 575587.3.peg.109, 575587.3.peg.118, 575587.3.peg.1396, 575587.3.peg.2024, 575587.3.peg.2127, 575587.3.peg.2346, 575587.3.peg.2347, 575587.3.peg.2390, 575587.3.peg.2549, 575587.3.peg.3061, 575587.3.peg.390